One subsystem of AGORA2 Streptococcus agalactiae BSU451, a genome-scale metabolic model of Streptococcus agalactiae BSU451, version 2.01: 5 reactions and 7 genes.

1. Alanyl Aminopeptidase (Cys-Gly), EC 3.4.11.1, 3.4.11.2, 3.4.11.23, 3.4.13.-, 3.4.13.18
   L-cysteinylglycine + H2O => L-cysteine + Glycine  (cytosol)
   Genes: (SAG0101_RS114830 or QOR44_RS04050 [WP_000631567.1]) or SAG0101_RS117805 or SAG0101_RS120740

2. Gamma-Glutamylcysteine Synthetase, EC 6.3.2.2
   ATP + L-cysteine + L-glutamate => ADP + gamma-L-Glutamyl-L-cysteine + H+ + phosphate  (cytosol)
   Genes: SAG0101_RS113005

3. Glutathione Synthetase, EC 6.3.2.3
   ATP + gamma-L-Glutamyl-L-cysteine + Glycine => ADP + Reduced glutathione + H+ + phosphate  (cytosol)
   Genes: SAG0101_RS113005

4. glutathione disulfide reductase, EC 1.8.1.7
   2 Reduced glutathione + NADP+ <=> Oxidized glutathione + H+ + NADPH  (cytosol)
   Genes: SAG0101_RS119780

5. trypanothione:hydroperoxide oxidoreductase
   N1,N8-Bis(glutathionyl)spermidine + Hydroperoxide <=> H2O + ROH + Trypanothione disulfide  (cytosol)
   Genes: ahpC [WP_000060538.1]

Subsystem: Glutathione metabolism